AGORA2 Haemophilus influenzae PittHH: CoA synthesis
Organism: Haemophilus influenzae PittHH
11 reactions and 6 genes.
Reactions are grouped by the subsystem they have in other AGORA2 strains.

reaction | equation | compartment | EC | gene rule | PMID
ACPS1: acyl-carrier protein synthase | apoprotein + CoA → acyl carrier protein + H+ + adenosine 3,5-bismonophosphate(4-) | cytoplasm | 2.7.8.7 | - | -
MOHMT: 3-methyl-2-oxobutanoate hydroxymethyltransferase | 3-methyl-2-oxobutanoate + H2O + 5,10-Methylenetetrahydrofolate → 2-Dehydropantoate + 5,6,7,8-Tetrahydrofolate | cytoplasm | 2.1.2.11 | - | -
DPRr: 2 dehydropantoate 2 reductase | 2-Dehydropantoate + H+ + NADPH ⇌ NADP+ + (R)-Pantoate | cytoplasm | 1.1.1.169 | CGSHIHH_RS07105 | -
PANTS: pantothenate synthase | beta-alanine + ATP + (R)-Pantoate → AMP + H+ + (R)-Pantothenate + Diphosphate | cytoplasm | 6.3.2.1 | - | -
PNTK: Pantothenate Kinase | ATP + (R)-Pantothenate → D-4-Phosphopantothenate + ADP + H+ | cytoplasm | 2.7.1.33 | 374932.4.1865_7.peg | -
PPNCL3: Phosphopantothenate-Cysteine Ligase | D-4-Phosphopantothenate + ATP + L-cysteine → N-((R)-4-Phosphopantothenoyl)-L-cysteine + AMP + H+ + Diphosphate | cytoplasm | 6.3.2.-, 6.3.2.5 | CGSHIHH_RS05485 | -
PPCDC: Phosphopantothenoylcysteine Decarboxylase | N-((R)-4-Phosphopantothenoyl)-L-cysteine + H+ → CO2 + Pantetheine 4-phosphate | cytoplasm | 4.1.1.36 | 374932.4.1195.peg | -
PTPAT: Phosphopantetheine Adenylyltransferase (Ec 2.7.7.3) | ATP + H+ + Pantetheine 4-phosphate → Dephospho-CoA + Diphosphate | cytoplasm | - | 374932.4.1709_15.peg | -
DPCOAK: Dephospho Coenzyme A Kinase | ATP + Dephospho-CoA → ADP + CoA + H+ | cytoplasm | 2.7.1.24 | 374932.4.924_12.peg | -
r0578: ATP:Pantothenate 4-Phosphotransferase | ATP + pantetheine ⇌ ADP + H+ + Pantetheine 4-phosphate | cytoplasm | 2.7.1.33 | 374932.4.1865_7.peg | -
r0671: (R)-4-Phosphopantothenate:L-Cysteine Ligase Ec:6.3.2.5 | D-4-Phosphopantothenate + CTP + L-cysteine → N-((R)-4-Phosphopantothenoyl)-L-cysteine + CMP + H+ + Diphosphate | cytoplasm | 6.3.2.5 | 374932.4.1195.peg | -

Genes: 374932.4.924_12.peg, CGSHIHH_RS07105, 374932.4.1865_7.peg, 374932.4.1195.peg, CGSHIHH_RS05485, 374932.4.1709_15.peg